AGORA2 Escherichia coli DEC6A: Valine, leucine, and isoleucine metabolism
Organism: Escherichia coli DEC6A
31 reactions and 36 genes.

1. acyl-CoA dehydrogenase (Isobutiryl-CoA), EC 1.3.8.1
   2 isobutyryl-CoA(4-) + O2 → 2 2-Methylprop-2-enoyl-CoA + 2 H2O  (cytosol)
   Genes: ECDEC6A_RS23020

2. (2S)-alpha-Leucine 2,3-aminomutase
   L-leucine ⇌ (3R)-beta-Leucine  (cytosol)
   Genes: ECDEC6A_RS12255

3. dihydroxy-acid dehydratase (2,3-dihydroxy-3-methylbutanoate), EC 4.2.1.9
   (R)-2,3-Dihydroxy-3-methylbutanoate → 3-methyl-2-oxobutanoate + H2O  (cytosol)
   Genes: 868160.3.4436.peg

4. 3-methyl-2-oxobutanoate synthase, EC 2.3.3.13, 4.1.3.12
   3-Carboxy-3-hydroxy-4-methylpentanoate + CoA + H+ ⇌ 3-methyl-2-oxobutanoate + Acetyl-CoA + H2O  (cytosol)
   Genes: 868160.3.55.peg

5. Valine Transaminase, EC 2.6.1.42, 2.6.1.6
   2-Oxoglutarate + L-valine ⇌ 3-methyl-2-oxobutanoate + L-glutamate  (cytosol)
   Genes: 868160.3.4435_18.peg

6. Valine-pyruvate aminotransferase, reversible, EC 2.6.1.66
   Pyruvate + L-valine ⇌ 3-methyl-2-oxobutanoate + L-alanine  (cytosol)
   Genes: 868160.3.4235.peg

7. Isoleucine Transaminase, EC 2.6.1.42
   2-Oxoglutarate + L-isoleucine ⇌ 3-methyl-2-oxopentanoate + L-glutamate  (cytosol)
   Genes: 868160.3.4435_18.peg

8. 2-oxoisovalerate dehydrogenase (acylating; 3-methyl-2-oxopentanoate), EC 1.2.1.25
   3-methyl-2-oxopentanoate + CoA + NAD+ → 2-methylbutanoyl-CoA(4-) + CO2 + NADH  (cytosol)

9. (S)-2-methylbutanoyl-CoA:oxygen 2,3-oxidoreductase, EC 1.3.8.1
   2 2-methylbutanoyl-CoA(4-) + O2 → 2 2-methylcrotonoyl-CoA(4-) + 2 H2O  (cytosol)
   Genes: ECDEC6A_RS23020

10. Leucine Transaminase, EC 2.6.1.42, 2.6.1.6, 2.6.1.67
   2-Oxoglutarate + L-leucine ⇌ 4-methyl-2-oxopentanoate + L-glutamate  (cytosol)
   Genes: 868160.3.4435_18.peg

11. 2-oxoisovalerate dehydrogenase (acylating; 4-methyl-2-oxopentaoate), EC 1.2.1.25
   4-methyl-2-oxopentanoate + CoA + NAD+ ⇌ CO2 + Isovaleryl-CoA + NADH  (cytosol)

12. 3 hydroxyisobutyrate dehydrogenase, EC 1.1.1.31
   3-hydroxy-2-methylpropanoate + NAD+ → 2-methyl-3-oxopropanoate + H+ + NADH  (cytosol)
   Genes: ECDEC6A_RS11880 or ECDEC6A_RS04330

13. (2R,3S)-3-methylmalate:NAD+ oxidoreductase
   D-erythro-3-Methylmalate + NAD+ → 2-Oxobutanoate + CO2 + NADH  (cytosol)
   Genes: 868160.3.54.peg

14. (S)-2-Aceto-2-hydroxybutanoate pyruvate-lyase (carboxylating), EC 2.2.1.6
   2-Oxobutanoate + Hydroxy ethyl Thiamin diphosphate ⇌ (S)-2-Aceto-2-hydroxybutanoate + Thiamine diphosphate  (cytosol)
   Genes: 868160.3.4344_7.peg or 868160.3.4345_6.peg or 868160.3.4433_6.peg or 868160.3.4434_7.peg or 868160.3.57_6.peg or 868160.3.58_7.peg

15. (S)-2-Aceto-2-hydroxybutanoate isomerase, EC 1.1.1.86, 5.4.99.3
   (S)-2-Aceto-2-hydroxybutanoate ⇌ (R)-3-Hydroxy-3-methyl-2-oxopentanoate  (cytosol)
   Genes: (WP_000024939.1 or ECDEC6A_RS04675) or (WP_000024939.1 or ECDEC6A_RS04675)

16. (R)-2,3-Dihydroxy-3-methylpentanoate:NADP+ oxidoreductase, EC 1.1.1.86
   (R)-2,3-Dihydroxy-3-methylpentanoate + NADP+ ⇌ (R)-3-Hydroxy-3-methyl-2-oxopentanoate + H+ + NADPH  (cytosol)
   Genes: (ECDEC6A_RS04675 or WP_000024939.1) or (ECDEC6A_RS04675 or WP_000024939.1)

17. ketol-acid reductoisomerase (2-Acetolactate), EC 1.1.1.86
   (S)-2-Aceto-2-hydroxybutanoate + H+ + NADPH ⇌ (R)-2,3-Dihydroxy-3-methylpentanoate + NADP+  (cytosol)
   Genes: 868160.3.4439.peg

18. Dihydroxy-acid dehydratase (2,3-dihydroxy-3-methylpentanoate), EC 4.2.1.9
   (R)-2,3-Dihydroxy-3-methylpentanoate → 3-methyl-2-oxopentanoate + H2O  (cytosol)
   Genes: 868160.3.4436.peg

19. pyruvatethiamin diphosphate acetaldehydetransferase, EC 2.2.1.6
   H+ + Pyruvate + Thiamine diphosphate → CO2 + Hydroxy ethyl Thiamin diphosphate  (cytosol)
   Genes: ((ECDEC6A_RS05175 or ECDEC6A_RS04700 or ECDEC6A_RS24090 or WP_001300383.1) and (ECDEC6A_RS05170 or ECDEC6A_RS24095 or ECDEC6A_RS04705)) or (ECDEC6A_RS23925 or WP_000003820.1)

20. 2-Acetolactate pyruvate-lyase (carboxylating), EC 2.2.1.6
   (S)-2-Acetolactate + Thiamine diphosphate ⇌ Hydroxy ethyl Thiamin diphosphate + Pyruvate  (cytosol)
   Genes: 868160.3.4344_7.peg or 868160.3.4345_6.peg or 868160.3.4433_6.peg or 868160.3.4434_7.peg or 868160.3.57_6.peg or 868160.3.58_7.peg

21. Lipoamide synthase, EC 1.2.4.1
   S-Acetyldihydrolipoamide + Thiamine diphosphate → Hydroxy ethyl Thiamin diphosphate + lipoamide  (cytosol)
   Genes: WP_000003820.1 or ECDEC6A_RS23925

22. 3-isopropylmalate dehydrogenase (EC 1.1.1.85)
   3-Carboxy-2-hydroxy-4-methylpentanoate + NAD+ ⇌ 3-Carboxy-4-methyl-2-oxopentanoate + H+ + NADH  (cytosol)
   Genes: 868160.3.54.peg

23. 2-Oxo-4-methyl-3-carboxypentanoate decarboxylation, EC 1.1.1.85
   3-Carboxy-4-methyl-2-oxopentanoate + H+ → 4-methyl-2-oxopentanoate + CO2  (cytosol)

24. 3-isopropylmalate dehydratase, EC 4.2.1.33
   3-Carboxy-2-hydroxy-4-methylpentanoate ⇌ 2-Isopropylmaleate + H2O  (cytosol)
   Genes: 868160.3.52_16.peg or 868160.3.53_15.peg

25. 2-isopropylmalate hydratase, EC 4.2.1.33
   2-Isopropylmaleate + H2O ⇌ 3-Carboxy-3-hydroxy-4-methylpentanoate  (cytosol)
   Genes: 868160.3.52_16.peg or 868160.3.53_15.peg

26. ketol-acid reductoisomerase (2,3-dihydroxy-3-methylbutanoate), EC 1.1.1.86
   (R)-2,3-Dihydroxy-3-methylbutanoate + NADP+ ⇌ (S)-2-Acetolactate + H+ + NADPH  (cytosol)
   Genes: 868160.3.4439.peg

27. (S)-2-Acetolactate isomerase, EC 5.4.99.3, 1.1.1.86
   (S)-2-Acetolactate ⇌ 2-Oxo-3-hydroxyisovalerate  (cytosol)
   Genes: 868160.3.4439.peg

28. ketol-acid reductoisomerase (2,3-dihydroxy-3-methylbutanoate), EC 1.1.1.86
   (R)-2,3-Dihydroxy-3-methylbutanoate + NADP+ ⇌ 2-Oxo-3-hydroxyisovalerate + H+ + NADPH  (cytosol)
   Genes: 868160.3.4439.peg

29. 2-Methylacetyl-CoA thiolase, EC 2.3.1.16
   2-methylacetoacetyl-CoA(4-) + CoA → Acetyl-CoA + Propanoyl-CoA  (cytosol)
   Genes: ECDEC6A_RS11875 or WP_000438725.1 or ECDEC6A_RS04335 or WP_000531952.1 or ECDEC6A_RS12465

30. Methylmalonyl Coenzyme A Decarboxylase, EC 4.1.1.9
   H+ + (S)-methylmalonyl-CoA(5-) → CO2 + Propanoyl-CoA  (cytosol)
   Genes: WP_000122080.1 or ECDEC6A_RS09270

31. (2R,3S)-2-methylmalyl-CoA hydro-lyase (2-methylfumaryl-CoA-forming)
   L-erythro-3-Methylmalyl-CoA ⇌ H2O + H+ + Mesaconyl-CoA  (cytosol)
   Genes: ECDEC6A_RS11880 or ECDEC6A_RS04330